A KEGG organism pathway
Organism: Francisella tularensis subsp. holarctica OSU18 (Prokaryotes > Bacteria > other Gammaproteobacteria > Francisella)
Genes are placed on KEGG's reference pathway by orthology. The organism may not use every step.

## Reaction sequence 1 (genes listed for only part of it)
1) CO2 + D-Ribulose 1,5-bisphosphate => 3-Phospho-D-glycerate. Reaction R00024. No gene is listed for this step.
2) 3-Phospho-D-glycerate => 3-Phospho-D-glyceroyl phosphate. ATP + 3-Phospho-D-glycerate <=> ADP + 3-Phospho-D-glyceroyl phosphate (R01512, EC 2.7.2.3). Catalysed by phosphoglycerate kinase: pgk (FTH_1122).
3) 3-Phospho-D-glyceroyl phosphate => D-Glyceraldehyde 3-phosphate. D-Glyceraldehyde 3-phosphate + Orthophosphate + NAD+ <=> 3-Phospho-D-glyceroyl phosphate + NADH + H+ (R01061, EC 1.2.1.12). Catalysed by glyceraldehyde 3-phosphate dehydrogenase (phosphorylating): gapA (FTH_1121).
4) D-Glyceraldehyde 3-phosphate <=> Glycerone phosphate (R01015, EC 5.3.1.1). Catalysed by triosephosphate isomerase (TIM): tpiA (FTH_1716).
5) D-Glyceraldehyde 3-phosphate + Glycerone phosphate => D-Fructose 1,6-bisphosphate. D-Fructose 1,6-bisphosphate <=> Glycerone phosphate + D-Glyceraldehyde 3-phosphate (R01068, EC 4.1.2.13). Catalysed by fructose-bisphosphate aldolase, class II: fba (FTH_1124).
6) D-Fructose 1,6-bisphosphate => D-Fructose 6-phosphate. D-Fructose 1,6-bisphosphate + H2O <=> D-Fructose 6-phosphate + Orthophosphate (R00762, EC 3.1.3.11). Catalysed by fructose-1,6-bisphosphatase II: glpX (FTH_1638).
7) D-Fructose 6-phosphate + D-Glyceraldehyde 3-phosphate <=> D-Erythrose 4-phosphate + D-Xylulose 5-phosphate (R01067, EC 2.2.1.1). Catalysed by transketolase: tktA (FTH_1120).
8) D-Erythrose 4-phosphate + Glycerone phosphate => Sedoheptulose 1,7-bisphosphate. Sedoheptulose 1,7-bisphosphate <=> Glycerone phosphate + D-Erythrose 4-phosphate (R01829, EC 4.1.2.13). Catalysed by fructose-bisphosphate aldolase, class II: fba.
9) From the product of step 7: D-Erythrose 4-phosphate + D-Fructose 6-phosphate => Sedoheptulose 7-phosphate + D-Glyceraldehyde 3-phosphate. Sedoheptulose 7-phosphate + D-Glyceraldehyde 3-phosphate <=> D-Erythrose 4-phosphate + D-Fructose 6-phosphate (R08575, EC 2.2.1.2). Catalysed by transaldolase: talA (FTH_1082).
10) From the product of step 8: Sedoheptulose 1,7-bisphosphate => Sedoheptulose 7-phosphate. Reaction R01845. No gene is listed for this step.
11) Sedoheptulose 7-phosphate + D-Glyceraldehyde 3-phosphate <=> D-Ribose 5-phosphate + D-Xylulose 5-phosphate (R01641, EC 2.2.1.1). Catalysed by transketolase: tktA.
12) D-Ribose 5-phosphate <=> D-Ribulose 5-phosphate (R01056, EC 5.3.1.6). Catalysed by ribose 5-phosphate isomerase A: rpiA (FTH_0738).
13) From the product of step 11: D-Xylulose 5-phosphate => D-Ribulose 5-phosphate. D-Ribulose 5-phosphate <=> D-Xylulose 5-phosphate (R01529, EC 5.1.3.1). Catalysed by ribulose-phosphate 3-epimerase: rpe (FTH_1395).
14) D-Ribulose 5-phosphate => D-Ribulose 1,5-bisphosphate. Reaction R01523. No gene is listed for this step.

## Further reactions
  Oxaloacetate => (S)-Malate. (S)-Malate + NAD+ <=> Oxaloacetate + NADH + H+ (R00342, EC 1.1.1.37). Catalysed by malate dehydrogenase: mdh (FTH_0966).
  Pyruvate => Phosphoenolpyruvate. ATP + Pyruvate + Orthophosphate <=> AMP + Phosphoenolpyruvate + Diphosphate (R00206, EC 2.7.9.1). Catalysed by pyruvate, orthophosphate dikinase: ppdK (FTH_0123).
  Oxaloacetate => Phosphoenolpyruvate. ATP + Oxaloacetate <=> ADP + Phosphoenolpyruvate + CO2 (R00341, EC 4.1.1.49). Catalysed by phosphoenolpyruvate carboxykinase (ATP): pckA (FTH_1563).

Name of this pathway: Carbon fixation in photosynthetic organisms - Francisella tularensis subsp. holarctica OSU18
KEGG pathway fth00710
Class: Metabolism > Energy metabolism
